One subsystem of Path2Models BMID000000142129, a genome-scale metabolic model of Streptococcus suis ST1: 17 reactions and 24 genes.
The model assigns no subsystems; reactions are grouped by the KEGG pathway of their KEGG reaction, so a group may be only a fragment of its pathway. Arrows are two-way because the pipeline did not curate directions.

1. isocitrate hydro-lyase (cis-aconitate-forming), EC 4.2.1.3
   H2O + cis-aconitate(3-) <-> isocitrate(3-)  (intracellular)
   Genes: SSUST1_0755

2. Isocitrate:NADP+ oxidoreductase (decarboxylating), EC 1.1.1.42
   CO(2) + 2-oxoglutarate + NADPH <-> NADP(+) + isocitrate(3-)  (intracellular)
   Genes: SSUST1_0759

3. 5,10-methylenetetrahydrofolate:NADP+ oxidoreductase, EC 1.5.1.5
   (6R)-5,10-methylenetetrahydrofolate + NADP(+) <-> (6R)-5,10-methenyltetrahydrofolate + NADPH  (intracellular)
   Genes: SSUST1_0497

4. 5,10-Methenyltetrahydrofolate 5-hydrolase (decyclizing), EC 3.5.4.9, 6.3.4.3
   H2O + (6R)-5,10-methenyltetrahydrofolate <-> H(+) + 10-formyltetrahydrofolate(2-)  (intracellular)
   Genes: SSUST1_0497

5. Formate:tetrahydrofolate ligase (ADP-forming), EC 3.5.4.9, 6.3.4.3
   ATP + formate + (6S)-5,6,7,8-tetrahydrofolate <-> 10-formyltetrahydrofolate(2-) + ADP + phosphate  (intracellular)
   Genes: SSUST1_1126 or SSUST1_0036 or SSUST1_0037

6. citrate hydro-lyase (cis-aconitate-forming), EC 4.2.1.3, 4.2.1.4
   H2O + cis-aconitate(3-) <-> citrate  (intracellular)
   Genes: SSUST1_0755

7. acetyl-CoA:oxaloacetate C-acetyltransferase [(pro-S)-carboxymethyl-forming, ADP-phosphorylating], EC 2.3.3.8, 4.1.3.6
   CoA + citrate + ATP <-> acetyl-CoA(4-) + oxaloacetate + ADP + phosphate  (intracellular)
   Genes: SSUST1_0756

8. Acetyl-CoA:acetyl-CoA C-acetyltransferase, EC 2.3.1.16, 2.3.1.9
   CoA + acetoacetyl-CoA(4-) <-> 2 acetyl-CoA(4-)  (intracellular)
   Genes: SSUST1_1519

9. acetyl-CoA:phosphate acetyltransferase, EC 2.3.1.8
   CoA + acetyl phosphate(2-) <-> acetyl-CoA(4-) + phosphate  (intracellular)
   Genes: SSUST1_0884

10. Acetyl-CoA:carbon-dioxide ligase (ADP-forming), EC 6.4.1.2
   H(+) + malonyl-CoA(5-) + ADP + phosphate <-> acetyl-CoA(4-) + ATP + bicarbonate  (intracellular)
   Genes: SSUST1_1678 or SSUST1_1679 or SSUST1_1680 or SSUST1_1682

11. pyruvate:ferredoxin 2-oxidoreductase (CoA-acetylating), EC 1.2.7.-, 1.2.7.1
   H(+) + CO(2) + reduced ferredoxin + acetyl-CoA(4-) <-> CoA + oxidized ferredoxin + pyruvate  (intracellular)
   Genes: SSUST1_0213 or SSUST1_1110 or SSUST1_1723 or SSUST1_1724 or SSUST1_1725 or SSUST1_1726

12. 2-oxoglutarate:ferredoxin oxidoreductase (decarboxylating), EC 1.2.7.3
   2 H(+) + CO(2) + 2 reduced ferredoxin + succinyl-CoA(5-) <-> CoA + 2 oxidized ferredoxin + 2-oxoglutarate  (intracellular)
   Genes: SSUST1_1723

13. ATP:pyruvate,water phosphotransferase, EC 2.7.9.2
   H2O + pyruvate + ATP <-> 2 H(+) + AMP + phosphoenolpyruvate + phosphate  (intracellular)
   Genes: SSUST1_1271

14. phosphate:oxaloacetate carboxy-lyase (adding phosphate;phosphoenolpyruvate-forming), EC 4.1.1.31
   H(+) + oxaloacetate + phosphate <-> CO(2) + H2O + phosphoenolpyruvate  (intracellular)
   Genes: SSUST1_0528

15. ATP:acetate phosphotransferase, EC 2.7.2.1, 2.7.2.15
   acetyl phosphate(2-) + ADP <-> acetate + ATP  (intracellular)
   Genes: SSUST1_0147

16. Succinate:(acceptor) oxidoreductase, EC 1.3.5.1, 1.3.99.1
   H(+) + succinate(2-) + FAD <-> H(+) + FADH2 + fumarate(2-)  (intracellular)
   Genes: SSUST1_2045

17. 5-methyltetrahydrofolate:NAD+ oxidoreductase, EC 1.5.1.20
   H(+) + NADH(2-) + (6R)-5,10-methylenetetrahydrofolate <-> 5-methyltetrahydrofolate(2-) + NAD(+)  (intracellular)
   Genes: SSUST1_1660

Subsystem: Carbon fixation pathways in prokaryotes